Cardiolipin Biosynthesis CL(16:1(9Z)/18:1(9Z)/16:0/22:5(7Z,10Z,13Z,16Z,19Z)) (SMP0284359)

Organism: Mus musculus
Category: Metabolite Pathway / Metabolic

Description:
Cardiolipin (CL) is an important component of the inner mitochondrial membrane where it constitutes about 20% of the total lipid composition. It is essential for the optimal function of numerous enzymes that are involved in mitochondrial energy metabolism (Wikipedia). Cardiolipin biosynthesis occurs mainly in the mitochondria, but there also exists an alternative synthesis route for CDP-diacylglycerol that takes place in the endoplasmic reticulum. This second route may supplement this pathway. All membrane-localized enzymes are coloured dark green in the image. First, dihydroxyacetone phosphate (or glycerone phosphate) from glycolysis is used by the cytosolic enzyme glycerol-3-phosphate dehydrogenase [NAD(+)] to synthesize sn-glycerol 3-phosphate. Second, the mitochondrial outer membrane enzyme glycerol-3-phosphate acyltransferase esterifies an acyl-group to the sn-1 position of sn-glycerol 3-phosphate to form 1-acyl-sn-glycerol 3-phosphate (lysophosphatidic acid or LPA). Third, the enzyme 1-acyl-sn-glycerol-3-phosphate acyltransferase converts LPA into phosphatidic acid (PA or 1,2-diacyl-sn-glycerol 3-phosphate) by esterifying an acyl-group to the sn-2 position of the glycerol backbone. PA is then transferred to the inner mitochondrial membrane to continue cardiolipin synthesis. Fourth, magnesium-dependent phosphatidate cytidylyltransferase catalyzes the conversion of PA into CDP-diacylglycerol. Fifth, CDP-diacylglycerol--glycerol-3-phosphate 3-phosphatidyltransferase synthesizes phosphatidylglycerophosphate (PGP). Sixth, phosphatidylglycerophosphatase and protein-tyrosine phosphatase dephosphorylates PGP to form phosphatidylglycerol (PG). Last, cardiolipin synthase catalyzes the synthesis of cardiolipin by transferring a phosphatidyl group from a second CDP-diacylglycerol to PG. It requires a divalent metal cation cofactor.

Reactions among these elements:
1. Dihydroxyacetone phosphate + NADH => Glycerol 3-phosphate + NAD; enzyme: Glycerol-3-phosphate dehydrogenase [NAD(+)], cytoplasmic (Gpd1)
2. LysoPA(16:1(9Z)/0:0) + Oleoyl-CoA => PA(16:1(9Z)/18:1(9Z)) + Coenzyme A; enzyme: 1-Acyl-sn-glycerol-3-phosphate acyltransferase epsilon (Agpat5)
3. Cytidine triphosphate + PA(16:1(9Z)/18:1(9Z)) => Pyrophosphate + CDP-DG(16:1(9Z)/18:1(9Z)); enzyme: Phosphatidate cytidylyltransferase 2 (Cds2)
4. CDP-DG(16:1(9Z)/18:1(9Z)) + Glycerol 3-phosphate => PGP(16:1(9Z)/18:1(9Z)) + Cytidine monophosphate; enzyme: CDP-diacylglycerol--glycerol-3-phosphate 3-phosphatidyltransferase, mitochondrial (Pgs1)

Proteins:
Glycerol-3-phosphate dehydrogenase [NAD(+)], cytoplasmic (Gpd1, P13707); Glycerol-3-phosphate dehydrogenase [NAD(+)], cytoplasmic (Gpd1, Q5DTS5); 1-Acyl-sn-glycerol-3-phosphate acyltransferase epsilon (Agpat5, Q9D1E8); 1-acyl-sn-glycerol-3-phosphate acyltransferase epsilon (Agpat5, Q8CGN6); Phosphatidate cytidylyltransferase 2 (Cds2, Q99L43); Phosphatidate cytidylyltransferase 2 (Cds2, Q6NSU1); CDP-diacylglycerol--glycerol-3-phosphate 3-phosphatidyltransferase, mitochondrial (Pgs1, Q8BHF7); CDP-diacylglycerol--glycerol-3-phosphate 3-phosphatidyltransferase, mitochondrial (Pgs1, Q8R4R7); Phosphatidylglycerophosphatase and protein-tyrosine phosphatase 1 (Ptpmt1, Q66GT5); Phosphatidylglycerophosphatase and protein-tyrosine phosphatase 1 (Ptpmt1, Q9D622); Glycerol-3-phosphate acyltransferase; Cardiolipin synthase

Genes in the diagram:
Gpam, Crls1

Metabolites:
CDP-DG(16:0/22:5(7Z,10Z,13Z,16Z,19Z)); CDP-DG(16:1(9Z)/18:1(9Z)); Coenzyme A; Cytidine monophosphate; Cytidine triphosphate; Dihydroxyacetone phosphate; Glycerol 3-phosphate; Hydrogen Ion; LysoPA(16:1(9Z)/0:0); NAD; NADH; Oleoyl-CoA; PA(16:1(9Z)/18:1(9Z)); PG(16:0/16:0); PGP(16:1(9Z)/18:1(9Z)); Phosphate; Pyrophosphate; Water

References:
PMID 3027100, PMID 3755721, PMID 3015943, PMID 1721057, PMID 16682971, PMID 16141072